Purine metabolism in Escherichia coli str. K-12 substr. MG1655
Subsystem of KBase model GCF_000005845.2, a genome-scale metabolic model of Escherichia coli str. K-12 substr. MG1655. It holds 71 reactions and 55 genes.
The model file names no subsystems; reactions are grouped by the subsystem or pathway that their identifiers have in BiGG, VMH, KEGG or MetaCyc, so a group may be only a fragment of its pathway.

reaction | equation | compartment | EC | gene rule | PMID
rxn00327_c0: (S)-ureidoglycolate amidohydrolase (decarboxylating) | H2O + 2 H+ + Ureidoglycolate => CO2 + 2 NH3 + Glyoxalate | cytosol | 3.5.1.116, 3.5.3.19 | allA | -
rxn00097_c0: ATP:AMP phosphotransferase | ATP + AMP + H+ <=> 2 ADP | cytosol | 2.7.4.3 | adk | -
rxn00131_c0: AMP phosphoribohydrolase | H2O + AMP <=> ribose-5-phosphate + Adenine | cytosol | 3.2.2.4 | amn | -
rxn00926_c0: Adenine aminohydrolase | H2O + H+ + Adenine => NH3 + HYXN | cytosol | 3.5.4.2 | adeD | -
rxn00836_c0: IMP:diphosphate phospho-D-ribosyltransferase | PRPP + HYXN => PPi + H+ + IMP | cytosol | 2.4.2.8 | hpt | -
rxn00837_c0: inosine-5'-phosphate:NADP+ oxidoreductase (aminating) | NADP + NH3 + IMP <=> NADPH + 2 H+ + GMP | cytosol | 1.6.6.8, 1.7.1.7 | guaC | -
rxn00913_c0: Guanosine 5'-monophosphate phosphohydrolase | H2O + GMP => Phosphate + Guanosine | cytosol | 3.1.3.5 | ushA | -
rxn01548_c0: guanosine:phosphate alpha-D-ribosyltransferase | Phosphate + Guanosine <=> Guanine + Ribose 1-phosphate | cytosol | 2.4.2.1, 2.4.2.15 | deoD or xapA | -
rxn00915_c0: GMP:diphosphate 5-phospho-alpha-D-ribosyltransferase | PRPP + Guanine => PPi + H+ + GMP | cytosol | 2.4.2.22, 2.4.2.7, 2.4.2.8 | hpt or gpt | -
rxn00914_c0: ATP:guanosine 5'-phosphotransferase | ATP + Guanosine <=> ADP + H+ + GMP | cytosol | 2.7.1.73 | gsk | -
rxn00239_c0: ATP:GMP phosphotransferase | ATP + H+ + GMP <=> ADP + GDP | cytosol | 2.7.4.8 | phnN and gmk | -
rxn01446_c0: Deoxyguanosine:orthophosphate ribosyltransferase | Phosphate + Deoxyguanosine <=> Guanine + deoxyribose-1-phosphate | cytosol | 2.4.2.1, 2.4.2.4 | deoD or xapA | -
rxn01225_c0: Guanine aminohydrolase | H2O + H+ + Guanine => NH3 + XAN | cytosol | 3.5.4.3 | guaD | -
rxn01297_c0: hypoxanthine:NAD+ oxidoreductase | H2O + NAD + HYXN <=> NADH + H+ + XAN | cytosol | 1.17.1.4 | paoB or xdhA or xdhB or xdhC | -
rxn01522_c0: xanthine:NAD+ oxidoreductase | H2O + NAD + XAN => NADH + H+ + Urate | cytosol | 1.1.1.204, 1.17.1.4 | paoB or (xdhB and xdhA and xdhC) | -
rxn01545_c0: Xanthosine ribohydrolase | H2O + Xanthosine <=> D-Ribose + XAN | cytosol | 3.2.2.1, 3.2.2.8 | rihB and rihC | -
rxn00927_c0: Adenosine ribohydrolase | H2O + Adenosine <=> D-Ribose + Adenine | cytosol | 3.2.2.1, 3.2.2.7, 3.2.2.8 | rihB and rihC | -
rxn01299_c0: Inosine ribohydrolase | H2O + Inosine <=> D-Ribose + HYXN | cytosol | 3.2.2.1, 3.2.2.2, 3.2.2.8 | rihB and rihC | -
rxn01226_c0: Guanosine ribohydrolase | H2O + Guanosine <=> D-Ribose + Guanine | cytosol | 3.2.2.1, 3.2.2.8 | rihB and rihC | -
rxn01358_c0: inosine:phosphate alpha-D-ribosyltransferase | Phosphate + Inosine <=> HYXN + Ribose 1-phosphate | cytosol | 2.4.2.1, 2.4.2.15 | deoD or xapA | -
rxn01985_c0: Deoxyinosine:orthophosphate ribosyltransferase | Phosphate + Deoxyinosine <=> HYXN + deoxyribose-1-phosphate | cytosol | 2.4.2.1, 2.4.2.4 | deoD or xapA | -
rxn01859_c0: Deoxyadenosine:orthophosphate ribosyltransferase | Phosphate + Deoxyadenosine <=> Adenine + deoxyribose-1-phosphate | cytosol | 2.4.2.1 | deoD or xapA | -
rxn00139_c0: AMP:diphosphate phospho-D-ribosyltransferase | PRPP + Adenine => PPi + AMP + H+ | cytosol | 2.4.2.7, 2.4.2.8 | apt | -
rxn01138_c0: Adenosine:phosphate alpha-D-ribosyltransferase | Phosphate + Adenosine <=> Adenine + Ribose 1-phosphate | cytosol | 2.4.2.1 | deoD or xapA | -
rxn01649_c0: Xanthosine:orthophosphate ribosyltransferase | Phosphate + Xanthosine <=> XAN + Ribose 1-phosphate | cytosol | 2.4.2.-, 2.4.2.1 | deoD or xapA | -
rxn01544_c0: XMP:pyrophosphate phosphoribosyltransferase | PRPP + XAN => PPi + H+ + XMP | cytosol | 2.4.2.22, 2.4.2.8 | hpt or gpt | -
rxn01961_c0: Xanthosine 5'-phosphate phosphohydrolase | H2O + XMP => Phosphate + Xanthosine | cytosol | 3.1.3.5 | ushA | -
rxn00834_c0: IMP:NAD+ oxidoreductase | H2O + NAD + IMP <=> NADH + H+ + XMP | cytosol | 1.1.1.205 | guaB | -
rxn00838_c0: IMP:L-aspartate ligase (GDP-forming) | GTP + L-Aspartate + IMP => Phosphate + GDP + 2 H+ + Adenylosuccinate | cytosol | 6.3.4.4 | purA | -
rxn00800_c0: N6-(1,2-dicarboxyethyl)AMP AMP-lyase (fumarate-forming) | Adenylosuccinate <=> AMP + Fumarate | cytosol | 4.3.2.2 | purB | -
rxn03136_c0: 1-(5'-Phosphoribosyl)-5-amino-4-(N-succinocarboxamide)-imidazole AMP-lyase | SAICAR <=> H+ + Fumarate + AICAR | cytosol | 4.3.2.2 | purB | -
rxn03137_c0: 10-Formyltetrahydrofolate:5'-phosphoribosyl-5-amino-4-imidazolecarboxamide formyltransferase | 10-Formyltetrahydrofolate + AICAR <=> Tetrahydrofolate + FAICAR | cytosol | 2.1.2.3 | purH | -
rxn03004_c0: 10-Formyltetrahydrofolate:5'-phosphoribosylglycinamide formyltransferase | 10-Formyltetrahydrofolate + GAR <=> H+ + Tetrahydrofolate + N-Formyl-GAR | cytosol | 2.1.2.2 | purN | -
rxn03084_c0: 5'-Phosphoribosylformylglycinamide:L-glutamine amido-ligase (ADP-forming) | H2O + ATP + L-Glutamine + N-Formyl-GAR => ADP + Phosphate + L-Glutamate + H+ + 5'-Phosphoribosylformylglycinamidine | cytosol | 6.3.5.3 | purL | -
rxn02937_c0: 2-(Formamido)-N1-(5-phosphoribosyl)acetamidine cyclo-ligase (ADP-forming) | ATP + 5'-Phosphoribosylformylglycinamidine <=> ADP + Phosphate + H+ + AIR | cytosol | 6.3.3.1 | purM | -
rxn00832_c0: IMP 1,2-hydrolase (decyclizing) | H2O + IMP <=> FAICAR | cytosol | 2.1.2.3, 3.5.4.10 | purH | -
rxn00831_c0: Inosine 5'-monophosphate phosphohydrolase | H2O + IMP => Phosphate + Inosine | cytosol | 3.1.3.5, 3.1.3.99 | ushA | -
rxn00835_c0: ATP:inosine 5'-phosphotransferase | ATP + Inosine <=> ADP + H+ + IMP | cytosol | 2.7.1.73 | gsk | -
rxn02938_c0: 1-(5-Phospho-D-ribosyl)-5-amino-4-imidazolecarboxylate carboxy-lyase | H+ + 5'-Phosphoribosyl-4-carboxy-5-aminoimidazole => CO2 + AIR | cytosol | 4.1.1.21 | (purE and purK) or purK or purE | -
rxn01445_c0: 2'-Deoxyguanosine 5'-monophosphate phosphohydrolase | H2O + dGMP => Phosphate + Deoxyguanosine | cytosol | 3.1.3.5 | ushA | -
rxn05234_c0: 2'-Deoxyguanosine 5'-triphosphate:oxydized-thioredoxin 2'-oxidoreductase | GTP + trdrd => H2O + dGTP + trdox | cytosol | 1.17.4.2 | nrdD | -
rxn01353_c0: ATP:dGDP phosphotransferase | ATP + dGDP <=> ADP + dGTP | cytosol | 2.7.4.6 | ndk | -
rxn02103_c0: (S)-Ureidoglycolate:NADP+ oxidoreductase | NADP + Ureidoglycolate <=> NADPH + H+ + Oxalurate | cytosol | 1.1.1.154 | allD | -
rxn02102_c0: (S)-Ureidoglycolate:NAD+ oxidoreductase | NAD + Ureidoglycolate <=> NADH + H+ + Oxalurate | cytosol | 1.1.1.154, 1.1.1.350 | allD | -
rxn04457_c0: rxn04457 | 5-Hydroxy-2-oxo-4-ureido-2,5-dihydro-1H-imidazole-5-carboxylate => CO2 + (R)-Allantoin | cytosol | - | - | -
rxn00790_c0: 5-phosphoribosylamine:diphosphate phospho-alpha-D-ribosyltransferase (glutamate-amidating) | H2O + L-Glutamine + PRPP => PPi + L-Glutamate + H+ + 5-Phosphoribosylamine | cytosol | 2.4.2.14 | purF | -
rxn02895_c0: 5-Phospho-D-ribosylamine:glycine ligase (ADP-forming) | ATP + Glycine + 5-Phosphoribosylamine => ADP + Phosphate + H+ + GAR | cytosol | 6.3.4.13 | purD | -
rxn00237_c0: ATP:GDP phosphotransferase | ATP + GDP <=> ADP + GTP | cytosol | 2.7.4.6 | ndk | -
rxn00132_c0: Adenosine 5'-monophosphate phosphohydrolase | H2O + AMP => Phosphate + Adenosine | cytosol | 3.1.3.5 | ushA | -
rxn01137_c0: Adenosine aminohydrolase | H2O + H+ + Adenosine => NH3 + Inosine | cytosol | 3.5.4.4 | add | -
rxn00095_c0: P1,P4-bis(5'-adenosyl)-tetraphosphate nucleotidebisphosphohydrolase | H2O + AppppA => 2 ADP | cytosol | 3.6.1.41 | apaH | -
rxn01509_c0: ATP:(d)GMP phosphotransferase | ATP + H+ + dGMP <=> ADP + dGDP | cytosol | 2.7.4.12, 2.7.4.8 | phnN and gmk | -
rxn03147_c0: 1-(5-Phosphoribosyl)-5-amino-4-carboxyimidazole:L-aspartate ligase (ADP-forming) | ATP + L-Aspartate + 5'-Phosphoribosyl-4-carboxy-5-aminoimidazole => ADP + Phosphate + H+ + SAICAR | cytosol | 6.3.2.6 | purC | -
rxn00515_c0: ATP:IDP phosphotransferase | ATP + IDP <=> ADP + ITP | cytosol | 2.7.4.6 | ndk | -
rxn00775_c0: ADPribose ribophosphohydrolase | H2O + ADPribose => AMP + 2 H+ + ribose-5-phosphate | cytosol | 3.6.1.-, 3.6.1.13, 3.6.1.21 | nudF | -
rxn05231_c0: 2'-Deoxyadenosine 5'-diphosphate:oxidized-thioredoxin 2'-oxidoreductase | ADP + trdrd => H2O + dADP + trdox | cytosol | 1.17.4.1 | nrdB or (nrdF and nrdI and nrdE) or nrdA | -
rxn01127_c0: ATP:dAMP phosphotransferase | ATP + H+ + dAMP <=> ADP + dADP | cytosol | 2.7.4.11, 2.7.4.3 | adk | -
rxn00839_c0: ATP:dADP phosphotransferase | ATP + dADP <=> ADP + dATP | cytosol | 2.7.4.6 | ndk | -
rxn00379_c0: ATP:sulfate adenylyltransferase | ATP + Sulfate <=> PPi + APS | cytosol | 2.7.7.4 | cysD or cysN | -
rxn00361_c0: ATP:adenylylsulfate 3'-phosphotransferase | ATP + APS <=> ADP + 3-phosphoadenylylsulfate + H+ | cytosol | 2.7.1.25 | cysC | -
rxn00303_c0: ATP:GTP 3'-diphosphotransferase | ATP + GTP <=> AMP + 2 H+ + Guanosine 5'-triphosphate,3'-diphosphate | cytosol | 2.7.6.5 | relA or spoT | -
rxn02449_c0: Guanosine 3'-diphosphate 5'-triphosphate 5'-phosphohydrolase | H2O + Guanosine 5'-triphosphate,3'-diphosphate => Phosphate + H+ + Guanosine 3',5'-bis(diphosphate) | cytosol | 3.6.1.11, 3.6.1.40 | gpp | -
rxn00242_c0: guanosine-3',5'-bis(diphosphate) 3'-diphosphohydrolase | H2O + Guanosine 3',5'-bis(diphosphate) => PPi + GDP | cytosol | 3.1.7.2 | spoT and relA | -
rxn00065_c0: ATP diphosphate-lyase (cyclizing; 3',5'-cyclic-AMP-forming) | ATP => PPi + H+ + cAMP | cytosol | 4.6.1.1 | (cyaA and ygiF) or (cyaA and ygiF) | -
rxn02521_c0: 2',3'-Cyclic AMP 3'-nucleotidohydrolase | H2O + 2',3'-Cyclic AMP => H+ + 3'-AMP | cytosol | 3.1.4.16 | cpdB | -
rxn03483_c0: 2',3'-Cyclic GMP 3'-nucleotidohydrolase | H2O + 2',3'-Cyclic GMP => H+ + Gp | cytosol | 3.1.4.16 | cpdB | -
rxn01507_c0: 2'-Deoxyadenosine 5'-monophosphate phosphohydrolase | H2O + dAMP => Phosphate + Deoxyadenosine | cytosol | 3.1.3.5 | ushA | -
rxn01858_c0: Deoxyadenosine aminohydrolase | H2O + H+ + Deoxyadenosine => NH3 + Deoxyinosine | cytosol | 3.5.4.4 | add | -
rxn05233_c0: 2'-Deoxyguanosine 5'-diphosphate:oxidized-thioredoxin 2'-oxidoreductase | GDP + trdrd => H2O + dGDP + trdox | cytosol | 1.17.4.1 | nrdB or (nrdF and nrdI and nrdE) or nrdA | -
rxn00114_c0: ATP:carbamate phosphotransferase | ATP + CO2 + NH3 <=> ADP + 2 H+ + Carbamoylphosphate | cytosol | 2.7.2.2 | ybcF and yahI | -
rxn05232_c0: 2'-Deoxyadenosine 5'-triphosphate:oxydized-thioredoxin 2'-oxidoreductase | ATP + trdrd => H2O + dATP + trdox | cytosol | 1.17.4.2 | nrdD | -